superpathway of chorismate metabolism in Bacteroides intestinalis CAG:315
Subsystem of 1263048.0 (lanl/friendlyNets), a genome-scale metabolic model of Bacteroides intestinalis CAG:315. It holds 3 reactions and 2 genes.
The model file names no subsystems; reactions are grouped by the subsystem or pathway that their identifiers have in BiGG, VMH, KEGG or MetaCyc, so a group may be only a fragment of its pathway.

- 1-4-Dihydroxy-2-naphthoate + Farnesylfarnesylgeraniol -> CO2 + 2-Demethylmenaquinol 8 + PPi in the cytosol. 1,4-dihydroxy-2-naphthoate octaprenyltransferase (EC 2.5.1.74), encoded by CDD94139.1 or CDD98164.1.
- S-Adenosyl-L-methionine + 2-Demethylmenaquinol 8 -> S-Adenosyl-homocysteine + H+ + Menaquinol 8 in the cytosol. S-adenosylmethione:2-demthylmenaquinole methyltransferase (menaquinone 8) (EC 2.1.1.163), no gene assigned.
- S-Adenosyl-L-methionine + 2-Octaprenyl-3-methyl-5-hydroxy-6-methoxy-1,4-benzoquinone -> S-Adenosyl-homocysteine + H+ + Ubiquinol-8 in the cytosol. 5-demethylubiquinone-8 methyltransferase (EC 2.1.1.64), no gene assigned.